One carbon pool by folate in Octadecabacter arcticus 238
Subsystem of KBase model GCF_000155735.2, a genome-scale metabolic model of Octadecabacter arcticus 238. It holds 8 reactions and 7 genes.
The model file names no subsystems; reactions are grouped by the subsystem or pathway that their identifiers have in BiGG, VMH, KEGG or MetaCyc, so a group may be only a fragment of its pathway.

- NADP + 5-Methyltetrahydrofolate <-> NADPH + H+ + 5-10-Methylenetetrahydrofolate in the cytosol. 5-methyltetrahydrofolate:NADP+ oxidoreductase (EC 1.5.1.20), encoded by OA238_RS05265 and OA238_RS11810.
- NADP + 5-10-Methylenetetrahydrofolate <-> NADPH + 5-10-Methenyltetrahydrofolate in the cytosol. 5,10-methylenetetrahydrofolate:NADP+ oxidoreductase (EC 1.5.1.5), encoded by OA238_RS14800 and OA238_RS17515.
- H2O + 5-10-Methenyltetrahydrofolate <-> H+ + 10-Formyltetrahydrofolate in the cytosol. 5,10-Methenyltetrahydrofolate 5-hydrolase(decyclizing) (EC 3.5.4.9), encoded by OA238_RS17520 or (OA238_RS14800 and OA238_RS17515).
- ATP + Formate + Tetrahydrofolate <-> ADP + Phosphate + 10-Formyltetrahydrofolate in the cytosol. Formate:tetrahydrofolate ligase (ADP-forming) (EC 6.3.4.3), encoded by OA238_RS17520.
- NAD + 5-Methyltetrahydrofolate <-> NADH + H+ + 5-10-Methylenetetrahydrofolate in the cytosol. 5-methyltetrahydrofolate:NAD+ oxidoreductase (EC 1.5.1.20), encoded by OA238_RS11810 and OA238_RS05265.
- ATP + 5-Formyltetrahydrofolate -> ADP + Phosphate + 5-10-Methenyltetrahydrofolate in the cytosol. 5-Formyltetrahydrofolate cyclo-ligase (ADP-forming) (EC 6.3.3.2), encoded by OA238_RS15330.
- NADP + Tetrahydrofolate <-> NADPH + H+ + Dihydrofolate in the cytosol. 5,6,7,8-Tetrahydrofolate:NADP+ oxidoreductase (EC 1.5.1.3), encoded by OA238_RS20820.
- NADP + Dihydrofolate <-> NADPH + H+ + Folate in the cytosol. Dihydrofolate:NADP+ oxidoreductase (EC 1.5.1.3), encoded by OA238_RS20820.

Genes: OA238_RS05265, OA238_RS11810, OA238_RS14800, OA238_RS17515, OA238_RS17520, OA238_RS15330, OA238_RS20820